A KEGG organism pathway
Organism: Metamycoplasma hominis ATCC 27545 (Prokaryotes > Bacteria > Mycoplasmatota > Metamycoplasma)
Genes are placed on KEGG's reference pathway by orthology. The organism may not use every step.

Genes:
  mnmA (MLBD4_00690): tRNA-specific 2-thiouridylase MnmA [K00566; EC 2.8.1.13]
  thiI (MLBD4_02365): putative tRNA sulfurtransferase [K03151; EC 2.8.1.4]

The pathway described above: Sulfur relay system - Metamycoplasma hominis ATCC 27545
KEGG pathway mhom04122
Class: Genetic Information Processing > Folding, sorting and degradation
